One subsystem of lane121s003980_megahit (franciscozorrilla/soil_auxo), a genome-scale metabolic model of an organism or community that the file does not name: 99 reactions and 60 genes.
The model file names no subsystems; reactions are grouped by the subsystem or pathway that their identifiers have in BiGG, VMH, KEGG or MetaCyc, so a group may be only a fragment of its pathway.

- 2',3'-Cyclic UMP + H2O → 3 UMP + H+ in the periplasm. 2',3'-cyclic-nucleotide phosphodiesterase (UMP) (periplasm) (EC 3.1.4.16), encoded by k141_137_flag_0_multi_243_9786_len_578528_476.
- 3 UMP + H2O → Phosphate + Uridine in the periplasm. 3'-nucleotidase (UMP) (periplasm) (EC 3.1.3.6), encoded by k141_137_flag_0_multi_243_9786_len_578528_476.
- 2',3'-Cyclic CMP + H2O → 3 CMP + H+ in the periplasm. 2',3'-cyclic-nucleotide phosphodiesterase (CMP) (periplasm) (EC 3.1.4.16), encoded by k141_137_flag_0_multi_243_9786_len_578528_476.
- 3 CMP + H2O → Cytidine + Phosphate in the periplasm. 3'-nucleotidase (CMP) (periplasm) (EC 3.1.3.6), encoded by k141_137_flag_0_multi_243_9786_len_578528_476.
- 2',3'-Cyclic AMP + H2O → 3 AMP + H+ in the periplasm. 2',3'-cyclic-nucleotide phosphodiesterase (AMP) (periplasm) (EC 3.1.4.16), encoded by k141_137_flag_0_multi_243_9786_len_578528_476.
- 3 AMP + H2O → Adenosine + Phosphate in the periplasm. 3'-nucleotidase (AMP) (periplasm) (EC 3.1.3.6), encoded by k141_137_flag_0_multi_243_9786_len_578528_476.
- 2',3'-Cyclic GMP + H2O → Guanosine 3 phosphate + H+ in the periplasm. 2',3'-cyclic-nucleotide phosphodiesterase (GMP) (periplasm) (EC 3.1.4.16), encoded by k141_137_flag_0_multi_243_9786_len_578528_476.
- Guanosine 3 phosphate + H2O → Guanosine + Phosphate in the periplasm. 3'-nucleotidase (GMP) (periplasm) (EC 3.1.3.6), encoded by k141_137_flag_0_multi_243_9786_len_578528_476.
- AMP + ATP ⇌ 2 ADP in the cytosol. Adenylate kinase (EC 2.7.4.3), encoded by k141_81_flag_1_multi_267_9451_len_58505_20.
- ATP → CAMP + Diphosphate in the cytosol. Adenylate cyclase (EC 4.6.1.1), no gene assigned.
- CAMP + H2O → AMP + H+ in the cytosol. 3',5'-cyclic-nucleotide phosphodiesterase (EC 3.1.4.17, 3.1.4.53), encoded by k141_137_flag_0_multi_243_9786_len_578528_338.
- ADPribose + H2O → AMP + 2 H+ + Alpha-D-Ribose 5-phosphate in the cytosol. ADPribose diphosphatase (EC 3.6.1.13), encoded by k141_137_flag_0_multi_243_9786_len_578528_447 or k141_137_flag_0_multi_243_9786_len_578528_506 or k141_83_flag_0_multi_145_9032_len_18125_8.
- ATP + H2O + H+ → ITP + Ammonium in the cytosol. ATP amine hydrolysis (spontaneous) (EC 3.5.4.17, 3.5.4.18), spontaneous (no gene).
- H2O + ITP → H+ + IDP + Phosphate in the cytosol. Nucleoside-triphosphatase (ITP) (EC 3.6.1.5), encoded by k141_137_flag_0_multi_243_9786_len_578528_208 or k141_99_flag_0_multi_246_9684_len_93425_86.
- H2O + ITP → H+ + IMP + Diphosphate in the cytosol. Nucleoside triphosphate pyrophosphorylase (itp) (EC 3.6.1.-, 3.6.1.8, 3.6.1.9), encoded by k141_138_flag_1_multi_278_8575_len_48767_22 or k141_91_flag_0_multi_246_0000_len_229253_203.
- Cytosine + H2O + H+ → Ammonium + Uracil in the cytosol. Cytosine deaminase (EC 3.5.4.1), encoded by k141_91_flag_0_multi_246_0000_len_229253_210.
- Deoxyuridine + Phosphate ⇌ 2-Deoxy-D-ribose 1-phosphate + Uracil in the cytosol. Deoxyuridine phosphorylase (EC 2.4.2.1, 2.4.2.2, 2.4.2.3, 2.4.2.4), encoded by k141_65_flag_0_multi_228_9469_len_103116_85.
- Deoxyadenosine + Phosphate ⇌ 2-Deoxy-D-ribose 1-phosphate + Adenine in the cytosol. Purine-nucleoside phosphorylase (Deoxyadenosine) (EC 2.4.2.1), encoded by k141_137_flag_0_multi_243_9786_len_578528_439 or k141_55_flag_0_multi_234_9528_len_59649_58.
- Deoxyguanosine + Phosphate ⇌ 2-Deoxy-D-ribose 1-phosphate + Guanine in the cytosol. Purine-nucleoside phosphorylase (Deoxyguanosine) (EC 2.4.2.1, 2.4.2.4), encoded by k141_137_flag_0_multi_243_9786_len_578528_439 or k141_55_flag_0_multi_234_9528_len_59649_58.
- Deoxyinosine + Phosphate ⇌ 2-Deoxy-D-ribose 1-phosphate + Hypoxanthine in the cytosol. Purine-nucleoside phosphorylase (Deoxyinosine) (EC 2.4.2.1, 2.4.2.4), encoded by k141_137_flag_0_multi_243_9786_len_578528_439 or k141_55_flag_0_multi_234_9528_len_59649_58.
- Phosphate + Thymidine ⇌ 2-Deoxy-D-ribose 1-phosphate + Thymine in the cytosol. Thymidine phosphorylase (EC 2.4.2.2, 2.4.2.4), encoded by k141_65_flag_0_multi_228_9469_len_103116_85.
- Hypoxanthine + 5-Phospho-alpha-D-ribose 1-diphosphate → IMP + Diphosphate in the cytosol. Hypoxanthine phosphoribosyltransferase (Hypoxanthine) (EC 2.4.2.8), encoded by k141_121_flag_0_multi_259_9317_len_91171_39 or k141_138_flag_1_multi_278_8575_len_48767_14.
- Inosine + Phosphate ⇌ Hypoxanthine + Alpha-D-Ribose 1-phosphate in the cytosol. Purine-nucleoside phosphorylase (Inosine) (EC 2.4.2.1, 2.4.2.15), encoded by k141_137_flag_0_multi_243_9786_len_578528_439 or k141_55_flag_0_multi_234_9528_len_59649_58.
- Adenosine + Phosphate ⇌ Adenine + Alpha-D-Ribose 1-phosphate in the cytosol. Purine-nucleoside phosphorylase (Adenosine) (EC 2.4.2.1), encoded by k141_137_flag_0_multi_243_9786_len_578528_439 or k141_55_flag_0_multi_234_9528_len_59649_58.
- Adenine + H2O + H+ → Hypoxanthine + Ammonium in the cytosol. Adenine deaminase (EC 3.5.4.2), encoded by k141_109_flag_0_multi_231_9899_len_274017_232 or k141_41_flag_0_multi_211_8548_len_35018_29.
- Adenine + 5-Phospho-alpha-D-ribose 1-diphosphate → AMP + Diphosphate in the cytosol. Adenine phosphoribosyltransferase (EC 2.4.2.7, 2.4.2.8), encoded by k141_91_flag_0_multi_246_0000_len_229253_132.
- Guanosine + Phosphate ⇌ Guanine + Alpha-D-Ribose 1-phosphate in the cytosol. Purine-nucleoside phosphorylase (Guanosine) (EC 2.4.2.1, 2.4.2.15), encoded by k141_137_flag_0_multi_243_9786_len_578528_439 or k141_55_flag_0_multi_234_9528_len_59649_58.
- Guanine + 5-Phospho-alpha-D-ribose 1-diphosphate → GMP + Diphosphate in the cytosol. Guanine phosphoribosyltransferase (EC 2.4.2.22, 2.4.2.7, 2.4.2.8), encoded by k141_121_flag_0_multi_259_9317_len_91171_39 or k141_138_flag_1_multi_278_8575_len_48767_14.
- ATP + GMP ⇌ ADP + GDP in the cytosol. Guanylate kinase (GMP:ATP) (EC 2.7.4.8), encoded by k141_137_flag_0_multi_243_9786_len_578528_218.
- GMP + H2O → Guanosine + Phosphate in the cytosol. 5'-nucleotidase (GMP) (EC 3.1.3.5), encoded by k141_137_flag_0_multi_243_9786_len_578528_476.
- Phosphate + Xanthosine ⇌ Alpha-D-Ribose 1-phosphate + Xanthine in the cytosol. Purine-nucleoside phosphorylase (Xanthosine) (EC 2.4.2.-, 2.4.2.1), encoded by k141_137_flag_0_multi_243_9786_len_578528_439 or k141_55_flag_0_multi_234_9528_len_59649_58.
- Phosphate + Uridine ⇌ Alpha-D-Ribose 1-phosphate + Uracil in the cytosol. Pyrimidine-nucleoside phosphorylase (uracil) (EC 2.4.2.2, 2.4.2.3), encoded by k141_65_flag_0_multi_228_9469_len_103116_85.
- 5-Phospho-alpha-D-ribose 1-diphosphate + Uracil → Diphosphate + UMP in the cytosol. Uracil phosphoribosyltransferase (EC 2.4.2.9), encoded by k141_137_flag_0_multi_243_9786_len_578528_238 or k141_16_flag_0_multi_265_9762_len_279124_180.
- H2O + UMP → Phosphate + Uridine in the cytosol. 5'-nucleotidase (UMP) (EC 3.1.3.5), encoded by k141_137_flag_0_multi_243_9786_len_578528_476 or k141_16_flag_0_multi_265_9762_len_279124_91 or k141_29_flag_0_multi_220_8489_len_35074_26.
- ATP + Uridine → ADP + H+ + UMP in the cytosol. Uridine kinase  ATPUridine (EC 2.7.1.213, 2.7.1.48), encoded by k141_116_flag_1_multi_238_9835_len_263443_276 or k141_91_flag_0_multi_246_0000_len_229253_106.
- ATP + UMP ⇌ ADP + UDP in the cytosol. UMP kinase (EC 2.7.4.14, 2.7.4.22, 2.7.4.4), encoded by k141_137_flag_0_multi_243_9786_len_578528_172 or k141_55_flag_0_multi_234_9528_len_59649_25 or k141_65_flag_0_multi_228_9469_len_103116_12.
- GTP + Uridine → GDP + H+ + UMP in the cytosol. Uridine kinase (GTP:Uridine) (EC 2.7.1.48), encoded by k141_116_flag_1_multi_238_9835_len_263443_276 or k141_91_flag_0_multi_246_0000_len_229253_106.
- 5-Phospho-alpha-D-ribose 1-diphosphate + Xanthine → Diphosphate + Xanthosine 5'-phosphate in the cytosol. Xanthine phosphoribosyltransferase (EC 2.4.2.22, 2.4.2.8), encoded by k141_114_flag_0_multi_233_9723_len_202170_167 or k141_138_flag_1_multi_278_8575_len_48767_32.
- H2O + Xanthosine 5'-phosphate → Phosphate + Xanthosine in the cytosol. 5'-nucleotidase (XMP) (EC 3.1.3.5), encoded by k141_137_flag_0_multi_243_9786_len_578528_476.
- H2O + Xanthosine → D-Ribose + Xanthine in the cytosol. Xanthosine hydrolase (EC 3.2.2.1), encoded by k141_163_flag_1_multi_202_9639_len_280140_59.
- ATP + CMP ⇌ ADP + CDP in the cytosol. Cytidylate kinase (CMP) (EC 2.7.4.14, 2.7.4.25), encoded by k141_55_flag_0_multi_234_9528_len_59649_25.
- ATP + CDP ⇌ ADP + CTP in the cytosol. Nucleoside-diphosphate kinase (ATP:CDP) (EC 2.7.4.6), encoded by k141_55_flag_0_multi_234_9528_len_59649_5.
- CTP + H2O → CDP + H+ + Phosphate in the cytosol. Nucleoside-triphosphatase (CTP) (EC 3.6.1.15, 3.6.1.5), encoded by k141_137_flag_0_multi_243_9786_len_578528_208.
- CDP + Reduced thioredoxin → DCDP + H2O + Oxidized thioredoxin in the cytosol. Ribonucleoside-diphosphate reductase (CDP) (EC 1.17.4.1), encoded by k141_109_flag_0_multi_231_9899_len_274017_114 or k141_115_flag_0_multi_196_6027_len_197715_139 or k141_124_flag_0_multi_258_5493_len_283475_214 or k141_99_flag_0_multi_246_9684_len_93425_87 or (k141_136_flag_0_multi_240_8043_len_138752_108 and k141_136_flag_0_multi_240_8043_len_138752_110 and k141_136_flag_0_multi_240_8043_len_138752_111).
- ATP + DCMP ⇌ ADP + DCDP in the cytosol. Cytidylate kinase (dCMP) (EC 2.7.4.13, 2.7.4.14, 2.7.4.25), encoded by k141_55_flag_0_multi_234_9528_len_59649_25.
- ATP + DCDP ⇌ ADP + DCTP in the cytosol. Nucleoside-diphosphate kinase (ATP:dCDP) (EC 2.7.4.6), encoded by k141_55_flag_0_multi_234_9528_len_59649_5.
- DCTP + H2O → DCMP + H+ + Diphosphate in the cytosol. Nucleoside triphosphate pyrophosphorylase (dctp) (EC 3.6.1.12, 3.6.1.65, 3.6.1.9), encoded by k141_124_flag_0_multi_258_5493_len_283475_89 or k141_138_flag_1_multi_278_8575_len_48767_22 or k141_141_flag_1_multi_250_9676_len_185380_77 or k141_65_flag_0_multi_228_9469_len_103116_25.
- DCMP + H2O → Deoxycytidine + Phosphate in the cytosol. 5'-nucleotidase (dCMP) (EC 3.1.3.5, 3.1.3.89), encoded by k141_137_flag_0_multi_243_9786_len_578528_476.
- Deoxycytidine + H2O + H+ → Deoxyuridine + Ammonium in the cytosol. Deoxycytidine deaminase (EC 3.5.4.5), encoded by k141_91_flag_0_multi_246_0000_len_229253_32.
- ATP + Deoxyuridine → ADP + DUMP + H+ in the cytosol. Deoxyuridine kinase (ATP:Deoxyuridine) (EC 2.7.1.145, 2.7.1.21), encoded by k141_16_flag_0_multi_265_9762_len_279124_163.
- DUMP + H2O → Deoxyuridine + Phosphate in the cytosol. 5'-nucleotidase (dUMP) (EC 3.1.3.5, 3.1.3.89), encoded by k141_137_flag_0_multi_243_9786_len_578528_476 or k141_16_flag_0_multi_265_9762_len_279124_91 or k141_29_flag_0_multi_220_8489_len_35074_26.
- ATP + DUMP ⇌ ADP + DUDP in the cytosol. Uridylate kinase (dUMP) (EC 2.7.4.13, 2.7.4.4, 2.7.4.9), encoded by k141_65_flag_0_multi_228_9469_len_103116_12.
- ATP + DUDP ⇌ ADP + DUTP in the cytosol. Nucleoside-diphosphate kinase (ATP:dUDP) (EC 2.7.4.6), encoded by k141_55_flag_0_multi_234_9528_len_59649_5.
- CTP + H2O → CMP + H+ + Diphosphate in the cytosol. Nucleoside triphosphate pyrophosphorylase (ctp) (EC 3.6.1.65, 3.6.1.8, 3.6.1.9), encoded by k141_124_flag_0_multi_258_5493_len_283475_89 or k141_138_flag_1_multi_278_8575_len_48767_22 or k141_141_flag_1_multi_250_9676_len_185380_77 or k141_65_flag_0_multi_228_9469_len_103116_25.
- CTP + Reduced thioredoxin → DCTP + H2O + Oxidized thioredoxin in the cytosol. Ribonucleoside triphosphate reductase  CTP (EC 1.17.4.2), encoded by k141_109_flag_0_multi_231_9899_len_274017_123 or k141_115_flag_0_multi_196_6027_len_197715_139 or k141_99_flag_0_multi_246_9684_len_93425_87.
- CTP + Flavodoxin (reduced) - obsolete → DCTP + Flavodoxin (oxidized) - obsolete + H2O in the cytosol. Ribonucleoside-triphosphate reductase (CTP) (flavodoxin), encoded by k141_109_flag_0_multi_231_9899_len_274017_124.
- 2 GTP → Cyclic diguanosine monophosphate + 2 Diphosphate in the cytosol. Diguanylate cyclase, encoded by k141_109_flag_0_multi_231_9899_len_274017_235 or k141_137_flag_0_multi_243_9786_len_578528_396 or k141_16_flag_0_multi_265_9762_len_279124_145 or k141_16_flag_0_multi_265_9762_len_279124_193 or k141_16_flag_0_multi_265_9762_len_279124_85 or k141_75_flag_1_multi_213_9241_len_33798_19 or k141_75_flag_1_multi_213_9241_len_33798_20.
- GTP + H2O + H+ → Ammonium + XTP in the cytosol. GTP amine hydrolysis (spontaneous), spontaneous (no gene).
- H2O + XTP → H+ + Diphosphate + Xanthosine 5'-phosphate in the cytosol. Nucleoside triphosphate pyrophosphorylase (xtp) (EC 3.6.1.-, 3.6.1.66), encoded by k141_91_flag_0_multi_246_0000_len_229253_203.
- H2O + Inosine → Hypoxanthine + D-Ribose in the cytosol. Inosine hydrolase (EC 3.2.2.1, 3.2.2.2, 3.2.2.8), encoded by k141_163_flag_1_multi_202_9639_len_280140_59.
- 5-Phosphoguanylyl(3->5)guanosine + H2O → 2 GMP + H+ in the cytosol. Linear diguanylate phosphodiesterase, no gene assigned.
- ATP + GDP ⇌ ADP + GTP in the cytosol. Nucleoside-diphosphate kinase (ATP:GDP) (EC 2.7.4.6), encoded by k141_55_flag_0_multi_234_9528_len_59649_5.
- ATP + UDP ⇌ ADP + UTP in the cytosol. Nucleoside-diphosphate kinase (ATP:UDP) (EC 2.7.4.6), encoded by k141_55_flag_0_multi_234_9528_len_59649_5.
- H2O + UTP → H+ + Diphosphate + UMP in the cytosol. Nucleoside triphosphate pyrophosphorylase (utp) (EC 3.6.1.8, 3.6.1.9), encoded by k141_138_flag_1_multi_278_8575_len_48767_22.
- Reduced thioredoxin + UTP → DUTP + H2O + Oxidized thioredoxin in the cytosol. Ribonucleoside triphosphate reductase  UTP (EC 1.17.4.2), encoded by k141_109_flag_0_multi_231_9899_len_274017_123 or k141_115_flag_0_multi_196_6027_len_197715_139 or k141_99_flag_0_multi_246_9684_len_93425_87.
- Flavodoxin (reduced) - obsolete + UTP → DUTP + Flavodoxin (oxidized) - obsolete + H2O in the cytosol. Ribonucleoside-triphosphate reductase (UTP) (flavodoxin), encoded by k141_109_flag_0_multi_231_9899_len_274017_124.
- ATP + H+ + Nicotinate D-ribonucleotide ⇌ Deamino-NAD+ + Diphosphate in the cytosol. Nicotinate-nucleotide adenylyltransferase (EC 2.7.7.1, 2.7.7.18), encoded by k141_91_flag_0_multi_246_0000_len_229253_63.
- CMP + H2O → Cytidine + Phosphate in the cytosol. 5'-nucleotidase (CMP) (EC 3.1.3.5, 3.1.3.91), encoded by k141_137_flag_0_multi_243_9786_len_578528_476.
- Cytidine + H2O + H+ → Ammonium + Uridine in the cytosol. Cytidine deaminase (EC 3.5.4.5), encoded by k141_91_flag_0_multi_246_0000_len_229253_32.
- ATP + Cytidine → ADP + CMP + H+ in the cytosol. ATP:cytidine 5'-phosphotransferase (EC 2.7.1.213, 2.7.1.48), encoded by k141_91_flag_0_multi_246_0000_len_229253_106.
- Cytidine + GTP → CMP + GDP + H+ in the cytosol. Cytidine kinase (GTP) (EC 2.7.1.213, 2.7.1.48), encoded by k141_116_flag_1_multi_238_9835_len_263443_276 or k141_91_flag_0_multi_246_0000_len_229253_106.
- AMP + H2O → Adenosine + Phosphate in the cytosol. 5'-nucleotidase (AMP) (EC 3.1.3.5), encoded by k141_137_flag_0_multi_243_9786_len_578528_476.
- Adenosine + ATP → ADP + AMP + H+ in the cytosol. Adenosine kinase (EC 2.7.1.20, 2.7.1.74), encoded by k141_76_flag_0_multi_290_5316_len_14999_9.
- GTP + H2O → GDP + H+ + Phosphate in the cytosol. Nucleoside-triphosphatase (GTP) (EC 3.6.1.15, 3.6.1.5, 3.6.5.1, 3.6.5.2, 3.6.5.3, 3.6.5.4, 3.6.5.5, 3.6.5.6), encoded by k141_137_flag_0_multi_243_9786_len_578528_208.
- GTP + H2O → GMP + H+ + Diphosphate in the cytosol. Nucleoside triphosphate pyrophosphorylase (gtp) (EC 3.6.1.-, 3.6.1.8, 3.6.1.9), encoded by k141_121_flag_0_multi_259_9317_len_91171_8 or k141_124_flag_0_multi_258_5493_len_283475_89 or k141_138_flag_1_multi_278_8575_len_48767_22 or k141_141_flag_1_multi_250_9676_len_185380_2.
- ATP + H2O → AMP + H+ + Diphosphate in the cytosol. Nucleoside triphosphate pyrophosphorylase (atp) (EC 3.6.1.8, 3.6.1.9), encoded by k141_138_flag_1_multi_278_8575_len_48767_22.
- ADP + Reduced thioredoxin → DADP + H2O + Oxidized thioredoxin in the cytosol. Ribonucleoside-diphosphate reductase (ADP) (EC 1.17.4.1), encoded by k141_109_flag_0_multi_231_9899_len_274017_114 or k141_115_flag_0_multi_196_6027_len_197715_139 or k141_124_flag_0_multi_258_5493_len_283475_214 or k141_99_flag_0_multi_246_9684_len_93425_87 or (k141_136_flag_0_multi_240_8043_len_138752_108 and k141_136_flag_0_multi_240_8043_len_138752_110 and k141_136_flag_0_multi_240_8043_len_138752_111).
- ATP + DAMP ⇌ ADP + DADP in the cytosol. Deoxyadenylate kinase (EC 2.7.4.11, 2.7.4.13, 2.7.4.3), encoded by k141_81_flag_1_multi_267_9451_len_58505_20.
- ATP + DADP ⇌ ADP + DATP in the cytosol. Nucleoside-diphosphate kinase (ATP:dADP) (EC 2.7.4.6), encoded by k141_55_flag_0_multi_234_9528_len_59649_5.
- DATP + H2O + H+ → DITP(4-) + Ammonium in the cytosol. DATP amine hydrolysis (spontaneous), spontaneous (no gene).
- DITP(4-) + H2O → DIMP C10H12N4O7P + H+ + Diphosphate in the cytosol. Nucleoside triphosphate pyrophosphorylase (ditp) (EC 3.6.1.-, 3.6.1.66), encoded by k141_138_flag_1_multi_278_8575_len_48767_22 or k141_91_flag_0_multi_246_0000_len_229253_203.
- DIMP C10H12N4O7P + H2O → Deoxyinosine + Phosphate in the cytosol. 5'-nucleotidase (dIMP), no gene assigned.
- DATP + H2O → DAMP + H+ + Diphosphate in the cytosol. Nucleoside triphosphate pyrophosphorylase (datp) (EC 3.6.1.19, 3.6.1.9), encoded by k141_116_flag_1_multi_238_9835_len_263443_275 or k141_138_flag_1_multi_278_8575_len_48767_22.
- DAMP + H2O → Deoxyadenosine + Phosphate in the cytosol. 5'-nucleotidase (dAMP) (EC 3.1.3.5, 3.1.3.89), encoded by k141_137_flag_0_multi_243_9786_len_578528_476.
- GDP + Reduced thioredoxin → DGDP + H2O + Oxidized thioredoxin in the cytosol. Ribonucleoside-diphosphate reductase (GDP) (EC 1.17.4.1), encoded by k141_109_flag_0_multi_231_9899_len_274017_114 or k141_115_flag_0_multi_196_6027_len_197715_139 or k141_124_flag_0_multi_258_5493_len_283475_214 or k141_99_flag_0_multi_246_9684_len_93425_87 or (k141_136_flag_0_multi_240_8043_len_138752_108 and k141_136_flag_0_multi_240_8043_len_138752_110 and k141_136_flag_0_multi_240_8043_len_138752_111).
- ATP + DGMP ⇌ ADP + DGDP in the cytosol. Deoxyguanylate kinase (dGMP:ATP) (EC 2.7.4.12, 2.7.4.13, 2.7.4.8), encoded by k141_137_flag_0_multi_243_9786_len_578528_218.
- ATP + DGDP ⇌ ADP + DGTP in the cytosol. Nucleoside-diphosphate kinase (ATP:dGDP) (EC 2.7.4.6), encoded by k141_55_flag_0_multi_234_9528_len_59649_5.
- DGTP + H2O → DGMP + H+ + Diphosphate in the cytosol. Nucleoside triphosphate pyrophosphorylase (dgtp) (EC 3.6.1.-, 3.6.1.19, 3.6.1.9), encoded by k141_121_flag_0_multi_259_9317_len_91171_8 or k141_124_flag_0_multi_258_5493_len_283475_89 or k141_138_flag_1_multi_278_8575_len_48767_22 or k141_141_flag_1_multi_250_9676_len_185380_2.
- DGMP + H2O → Deoxyguanosine + Phosphate in the cytosol. 5'-nucleotidase (dGMP) (EC 3.1.3.5, 3.1.3.89), encoded by k141_137_flag_0_multi_243_9786_len_578528_476.
- Reduced thioredoxin + UDP → DUDP + H2O + Oxidized thioredoxin in the cytosol. Ribonucleoside-diphosphate reductase (UDP) (EC 1.17.4.1), encoded by k141_109_flag_0_multi_231_9899_len_274017_114 or k141_115_flag_0_multi_196_6027_len_197715_139 or k141_124_flag_0_multi_258_5493_len_283475_214 or k141_99_flag_0_multi_246_9684_len_93425_87 or (k141_136_flag_0_multi_240_8043_len_138752_108 and k141_136_flag_0_multi_240_8043_len_138752_110 and k141_136_flag_0_multi_240_8043_len_138752_111).
- ATP + Reduced thioredoxin → DATP + H2O + Oxidized thioredoxin in the cytosol. Ribonucleoside triphosphate reductase  ATP (EC 1.17.4.2), encoded by k141_109_flag_0_multi_231_9899_len_274017_123 or k141_115_flag_0_multi_196_6027_len_197715_139 or k141_99_flag_0_multi_246_9684_len_93425_87.
- ATP + Flavodoxin (reduced) - obsolete → DATP + Flavodoxin (oxidized) - obsolete + H2O in the cytosol. Ribonucleoside-triphosphate reductase (ATP) (flavodoxin), encoded by k141_109_flag_0_multi_231_9899_len_274017_124.
- GTP + Reduced thioredoxin → DGTP + H2O + Oxidized thioredoxin in the cytosol. Ribonucleoside triphosphate reductase  GTP (EC 1.17.4.2), encoded by k141_109_flag_0_multi_231_9899_len_274017_123 or k141_115_flag_0_multi_196_6027_len_197715_139 or k141_99_flag_0_multi_246_9684_len_93425_87.
- Flavodoxin (reduced) - obsolete + GTP → DGTP + Flavodoxin (oxidized) - obsolete + H2O in the cytosol. Ribonucleoside-triphosphate reductase (GTP) (flavodoxin), encoded by k141_109_flag_0_multi_231_9899_len_274017_124.
- ATP + DTMP ⇌ ADP + DTDP in the cytosol. DTMP kinase (EC 2.7.4.12, 2.7.4.13, 2.7.4.9), encoded by k141_138_flag_1_multi_278_8575_len_48767_48.
- ATP + DTDP ⇌ ADP + DTTP in the cytosol. Nucleoside-diphosphate kinase (ATP:dTDP) (EC 2.7.4.6), encoded by k141_55_flag_0_multi_234_9528_len_59649_5.
- DTTP + H2O → DTMP + H+ + Diphosphate in the cytosol. Nucleoside triphosphate pyrophosphorylase (dttp) (EC 3.6.1.19, 3.6.1.9), encoded by k141_138_flag_1_multi_278_8575_len_48767_22.
- DTMP + H2O → Phosphate + Thymidine in the cytosol. 5'-nucleotidase (dTMP) (EC 3.1.3.35, 3.1.3.5, 3.1.3.89), encoded by k141_137_flag_0_multi_243_9786_len_578528_476 or k141_16_flag_0_multi_265_9762_len_279124_91 or k141_29_flag_0_multi_220_8489_len_35074_26.
- ATP + Thymidine → ADP + DTMP + H+ in the cytosol. Thymidine kinase (ATP:thymidine) (EC 2.7.1.145, 2.7.1.21), encoded by k141_16_flag_0_multi_265_9762_len_279124_163.

Subsystem: Nucleotide Salvage Pathway